Methane metabolism in Lysinibacillus sphaericus (strain C3-41)
Subsystem of Path2Models BMID000000141813, a genome-scale metabolic model of Lysinibacillus sphaericus (strain C3-41). It holds 26 reactions and 60 genes.
The model assigns no subsystems; reactions are grouped by the KEGG pathway of their KEGG reaction, so a group may be only a fragment of its pathway. Arrows are two-way because the pipeline did not curate directions.

1. D-fructose-1,6-bisphosphate D-glyceraldehyde-3-phosphate-lyase (glycerone-phosphate-forming) (MNXR2184_i), EC 4.1.2.13
   D-fructofuranose 1,6-bisphosphate(4-) ⇌ D-glyceraldehyde 3-phosphate + glycerone phosphate  (intracellular)
   Genes: Bsph_0982 or Bsph_1256 or MetaCyc_GJEL_1030_MONOMER

2. ATP:glycerone phosphotransferase (MNXR1537_i), EC 2.7.1.29
   H(+) + ADP + glycerone phosphate ⇌ ATP + glycerone  (intracellular)
   Genes: MetaCyc_GJEL_1547_MONOMER

3. D-Fructose-1,6-bisphosphate 1-phosphohydrolase (MNXR39683_i), EC 3.1.3.11
   H2O + D-fructofuranose 1,6-bisphosphate(4-) ⇌ beta-D-fructofuranose 6-phosphate(2-) + phosphate  (intracellular)
   Genes: Bsph_0985 or MetaCyc_GJEL_1033_MONOMER

4. ATP:D-fructose-6-phosphate 1-phosphotransferase (MNXR39694_i), EC 2.7.1.11
   H(+) + D-fructofuranose 1,6-bisphosphate(4-) + ADP ⇌ ATP + beta-D-fructofuranose 6-phosphate(2-)  (intracellular)
   Genes: Bsph_0985 or MetaCyc_GJEL_1303_MONOMER

5. 3-Phosphoserine:2-oxoglutarate aminotransferase (MNXR32268_i), EC 2.6.1.52
   2-oxoglutarate + O-phospho-L-serine ⇌ 3-phospho-hydroxypyruvate + L-glutamate  (intracellular)
   Genes: Bsph_3670 or MetaCyc_GJEL_3651_MONOMER

6. 3-Phospho-D-glycerate:NAD+ 2-oxidoreductase (MNXR4184_i), EC 1.1.1.95
   H(+) + NADH(2-) + 3-phospho-hydroxypyruvate ⇌ 3-phospho-D-glycerate + NAD(+)  (intracellular)
   Genes: Bsph_0386 or MetaCyc_GJEL_347_MONOMER or MetaCyc_GJEL_416_MONOMER or MetaCyc_GJEL_2898_MONOMER

7. 2-Phospho-D-glycerate 2,3-phosphomutase (MNXR4195_i), EC 5.4.2.1, 5.4.2.4
   3-phospho-D-glycerate ⇌ 2-phospho-D-glycerate  (intracellular)
   Genes: Bsph_0467 or Bsph_2444 or Bsph_2554 or Bsph_2621 or Bsph_2678 or Bsph_3240 or Bsph_4468 or MetaCyc_GJEL_2632_MONOMER or MetaCyc_GJEL_497_MONOMER or MetaCyc_GJEL_2462_MONOMER or MetaCyc_GJEL_2571_MONOMER or MetaCyc_GJEL_2688_MONOMER

8. 2-phospho-D-glycerate hydro-lyase (phosphoenolpyruvate-forming) (MNXR1898_i), EC 4.2.1.11
   H2O + phosphoenolpyruvate ⇌ 2-phospho-D-glycerate  (intracellular)
   Genes: Bsph_0468 or MetaCyc_GJEL_498_MONOMER

9. (S)-malate:NAD+ oxidoreductase (MNXR3464_i), EC 1.1.1.299, 1.1.1.37, 1.1.1.38
   H(+) + NADH(2-) + oxaloacetate ⇌ NAD(+) + (S)-malate  (intracellular)
   Genes: Bsph_2109 or Bsph_4120 or MetaCyc_GJEL_2138_MONOMER or MetaCyc_GJEL_4093_MONOMER

10. Formate:NAD+ oxidoreductase (MNXR2200_i), EC 1.2.1.2
   formate + NAD(+) ⇌ NADH(2-) + CO(2)  (intracellular)
   Genes: Bsph_3324 or MetaCyc_GJEL_3313_MONOMER

11. pyruvate:ferredoxin 2-oxidoreductase (CoA-acetylating) (MNXR56605_i), EC 1.2.7.-, 1.2.7.1
   H(+) + CO(2) + reduced ferredoxin + acetyl-CoA(4-) ⇌ CoA + oxidized ferredoxin + pyruvate  (intracellular)
   Genes: Bsph_1277 or Bsph_1363 or Bsph_1364 or Bsph_1365 or Bsph_1366 or Bsph_3495

12. ATP:pyruvate,water phosphotransferase (MNXR4414_i), EC 2.7.9.2
   H2O + pyruvate + ATP ⇌ 2 H(+) + AMP + phosphoenolpyruvate + phosphate  (intracellular)
   Genes: Bsph_4126 or Bsph_4127

13. phosphate:oxaloacetate carboxy-lyase (adding phosphate;phosphoenolpyruvate-forming) (MNXR4381_i), EC 4.1.1.31
   H(+) + oxaloacetate + phosphate ⇌ CO(2) + H2O + phosphoenolpyruvate  (intracellular)
   Genes: Bsph_4252

14. formate:NADP+ oxidoreductase (MNXR6148_i), EC 1.2.1.2, 1.2.1.43
   formate + NADP(+) ⇌ CO(2) + NADPH  (intracellular)
   Genes: Bsph_3324

15. D-Glycerate:NAD+ 2-oxidoreductase (MNXR2769_i), EC 1.1.1.26, 1.1.1.29, 1.1.1.79, 1.1.1.81
   H(+) + NADH(2-) + 3-hydroxypyruvate ⇌ D-glycerate + NAD(+)  (intracellular)
   Genes: Bsph_0853

16. methanol:NAD+ oxidoreductase (MNXR640_i), EC 1.1.1.244
   H(+) + NADH(2-) + formaldehyde ⇌ methanol + NAD(+)  (intracellular)
   Genes: Bsph_0149 or Bsph_0354 or Bsph_0716 or Bsph_1276 or MetaCyc_GJEL_4157_MONOMER

17. Methanol:oxygen oxidereductase (MNXR10335_i), EC 1.1.3.13
   hydrogen peroxide + formaldehyde ⇌ methanol + dioxygen  (intracellular)
   Genes: Bsph_0149 or Bsph_0354 or Bsph_0716 or Bsph_1276

18. methanol:ferricytochrome-c oxidoreductase (MNXR14745_i), EC 1.1.2.7
   2 H(+) + 2 ferrocytochrome c + formaldehyde ⇌ methanol + 2 ferricytochrome c  (intracellular)
   Genes: Bsph_0149 or Bsph_0354 or Bsph_0716 or Bsph_1276

19. acetyl-CoA:phosphate acetyltransferase (MNXR4502_i), EC 2.3.1.8
   CoA + acetyl phosphate(2-) ⇌ acetyl-CoA(4-) + phosphate  (intracellular)
   Genes: MetaCyc_GJEL_2135_MONOMER

20. Acetate:CoA ligase (AMP-forming) (MNXR453_i), EC 6.2.1.1
   diphosphate(3-) + AMP + acetyl-CoA(4-) ⇌ CoA + acetate + ATP  (intracellular)
   Genes: Bsph_4146 or Bsph_4196 or Bsph_4572 or MetaCyc_GJEL_4116_MONOMER or MetaCyc_GJEL_4166_MONOMER or MetaCyc_GJEL_4570_MONOMER

21. ATP:acetate phosphotransferase (MNXR390_i), EC 2.7.2.1, 2.7.2.15
   acetyl phosphate(2-) + ADP ⇌ acetate + ATP  (intracellular)
   Genes: MetaCyc_GJEL_2135_MONOMER

22. O-phospho-L-serine phosphohydrolase (MNXR4486_i), EC 3.1.3.2, 3.1.3.26, 3.1.3.3, 3.1.3.8
   H2O + O-phospho-L-serine ⇌ L-serine + phosphate  (intracellular)
   Genes: MetaCyc_GJEL_4297_MONOMER or MetaCyc_GJEL_4699_MONOMER

23. 5,10-Methylenetetrahydrofolate:glycine hydroxymethyltransferase (MNXR2619_i), EC 2.1.2.1
   (6R)-5,10-methylenetetrahydrofolate + H2O + glycine ⇌ L-serine + (6S)-5,6,7,8-tetrahydrofolate  (intracellular)
   Genes: Bsph_1005 or Bsph_3609 or MetaCyc_GJEL_1053_MONOMER

24. 5,10-methylenetetrahydromethanopterin:glycine hydroxymethyltransferase (MNXR18595_i), EC 2.1.2.-, 2.1.2.1
   H2O + glycine + 5,10-methylenetetrahydromethanopterin(3-) ⇌ L-serine + 5,6,7,8-tetrahydromethanopterin(3-)  (intracellular)
   Genes: Bsph_1005

25. L-Serine:glyoxylate aminotransferase (MNXR5465_i), EC 2.6.1.45
   L-serine + glyoxylate ⇌ glycine + 3-hydroxypyruvate  (intracellular)
   Genes: Bsph_1005

26. S-(hydroxymethyl)glutathione synthase (MNXR2064_i), EC 4.4.1.22
   formaldehyde + glutathione ⇌ S-(hydroxymethyl)glutathione(1-)  (intracellular)

Genes: Bsph_0982, Bsph_1256, MetaCyc_GJEL_1030_MONOMER, Bsph_0468, MetaCyc_GJEL_498_MONOMER, Bsph_0467, Bsph_2444, Bsph_2554, Bsph_2621, Bsph_2678, Bsph_3240, Bsph_4468, MetaCyc_GJEL_2632_MONOMER, MetaCyc_GJEL_497_MONOMER, MetaCyc_GJEL_2462_MONOMER, MetaCyc_GJEL_2571_MONOMER, MetaCyc_GJEL_2688_MONOMER, Bsph_0985, MetaCyc_GJEL_1033_MONOMER, Bsph_4146, Bsph_4196, Bsph_4572, MetaCyc_GJEL_4116_MONOMER, MetaCyc_GJEL_4166_MONOMER, MetaCyc_GJEL_4570_MONOMER, Bsph_2109, Bsph_4120, MetaCyc_GJEL_2138_MONOMER, MetaCyc_GJEL_4093_MONOMER, Bsph_0386, MetaCyc_GJEL_347_MONOMER, MetaCyc_GJEL_416_MONOMER, MetaCyc_GJEL_2898_MONOMER, Bsph_3670, MetaCyc_GJEL_3651_MONOMER, Bsph_1005, Bsph_3609, MetaCyc_GJEL_1053_MONOMER, Bsph_3324, MetaCyc_GJEL_3313_MONOMER, Bsph_0853, Bsph_0149, Bsph_0354, Bsph_0716, Bsph_1276, MetaCyc_GJEL_4157_MONOMER, Bsph_1277, Bsph_1363, Bsph_1364, Bsph_1365, Bsph_1366, Bsph_3495, Bsph_4252, Bsph_4126, Bsph_4127, MetaCyc_GJEL_1303_MONOMER, MetaCyc_GJEL_2135_MONOMER, MetaCyc_GJEL_1547_MONOMER, MetaCyc_GJEL_4297_MONOMER, MetaCyc_GJEL_4699_MONOMER